Cysteine and methionine metabolism in an organism or community that the file does not name
Subsystem of AAA027D23_SEED_model (celawson87/reverseEcology), a genome-scale metabolic model of an organism or community that the file does not name. It holds 4 reactions and 4 genes.
The model file names no subsystems; reactions are grouped by the subsystem or pathway that their identifiers have in BiGG, VMH, KEGG or MetaCyc, so a group may be only a fragment of its pathway.

reaction | equation | compartment | EC | gene rule | PMID
rxn00649_c0: O3-Acetyl-L-serine acetate-lyase (adding hydrogen sulfide) | H2S + O-Acetyl-L-serine => H+ + L-Cysteine + Acetate | cytosol_0 | 2.5.1.47 | AAA027D23_CDS_2062 | -
rxn00693_c0: 5-Methyltetrahydrofolate:L-homocysteine S-methyltransferase | 5-Methyltetrahydrofolate + Homocysteine <=> L-Methionine + Tetrahydrofolate | cytosol_0 | 2.1.1.14 | AAA027D23_CDS_2226 | -
rxn06077_c0: L-methionine:oxidized-thioredoxin S-oxidoreductase | trdox + L-Methionine + H2O <=> L-Methionine S-oxide + trdrd | cytosol_0 | 1.8.4.13 | AAA027D23_CDS_1378 | -
rxn00452_c0: S-Adenosyl-L-methionine:L-homocysteine S-methyltransferase | Homocysteine + S-Adenosyl-L-methionine => H+ + L-Methionine + S-Adenosyl-homocysteine | cytosol_0 | 2.1.1.10 | AAA027D23_CDS_2031 | -